# Degradation of aromatic compounds - Salmonella enterica subsp. enterica serovar Newport SL254
KEGG pathway see01220
Organism: Salmonella enterica subsp. enterica serovar Newport SL254 (Prokaryotes > Bacteria > Enterobacteria > Salmonella)
The steps and any description are KEGG's general ones. This genome's genes are matched to them by orthology.
Class: Pathway map

[Homoprotocatechuate degradation, homoprotocatechuate => 2-oxohept-3-enedioate (module M00533, complete in this genome)]
1. 3,4-Dihydroxyphenylacetate => 2-Hydroxy-5-carboxymethylmuconate semialdehyde. 3,4-Dihydroxyphenylacetate + Oxygen <=> 2-Hydroxy-5-carboxymethylmuconate semialdehyde (R03303, EC 1.13.11.15). Catalysed by 3,4-dihydroxyphenylacetate 2,3-dioxygenase: hpaD (SNSL254_A1198).
2. 2-Hydroxy-5-carboxymethylmuconate semialdehyde => 5-Carboxymethyl-2-hydroxymuconate. 2-Hydroxy-5-carboxymethylmuconate semialdehyde + NAD+ + H2O <=> 5-Carboxymethyl-2-hydroxymuconate + NADH + H+ (R04418, EC 1.2.1.60). Catalysed by 5-carboxymethyl-2-hydroxymuconic-semialdehyde dehydrogenase: hpaE (SNSL254_A1197).
3. 5-Carboxymethyl-2-hydroxymuconate <=> 5-Carboxy-2-oxohept-3-enedioate (R04379, EC 5.3.3.10). Catalysed by 5-carboxymethyl-2-hydroxymuconate isomerase: hpcD (SNSL254_A1199).
4. 5-Carboxy-2-oxohept-3-enedioate => 2-Hydroxyhepta-2,4-dienedioate. 5-Carboxy-2-oxohept-3-enedioate <=> 2-Hydroxyhepta-2,4-dienedioate + CO2 (R04380, EC 4.1.1.68). Catalysed by 5-oxopent-3-ene-1,2,5-tricarboxylate decarboxylase / 2-hydroxyhepta-2,4-diene-1,7-dioate isomerase: SNSL254_A1196.
5. 2-Hydroxyhepta-2,4-dienedioate => 2-Oxohept-3-enedioate. 2-Oxohept-3-enedioate <=> 2-Hydroxyhepta-2,4-dienedioate (R04134, EC 5.3.3.-). Catalysed by 5-oxopent-3-ene-1,2,5-tricarboxylate decarboxylase / 2-hydroxyhepta-2,4-diene-1,7-dioate isomerase: SNSL254_A1196.

[Further reactions]
  Acetaldehyde => Acetyl-CoA. Acetaldehyde + CoA + NAD+ <=> Acetyl-CoA + NADH + H+ (R00228, EC 1.2.1.10). Catalysed by acetaldehyde dehydrogenase / alcohol dehydrogenase: adhE (SNSL254_A1876).
  Phenol => 4-Hydroxybenzoate. 4-Hydroxybenzoate <=> Phenol + CO2 (R01238, EC 4.1.1.61). Catalysed by vanillate/4-hydroxybenzoate decarboxylase subunit C: kpdC (SNSL254_A3127); flavin prenyltransferase: SNSL254_A2544, kpdB (SNSL254_A3126); vanillate/4-hydroxybenzoate decarboxylase subunit D: kpdD (SNSL254_A3128).
  4-Hydroxyphenylacetate => 3,4-Dihydroxyphenylacetate. 4-Hydroxyphenylacetate + Oxygen + NADH + H+ <=> 3,4-Dihydroxyphenylacetate + NAD+ + H2O (R02698, EC 1.14.14.9). Catalysed by 4-hydroxyphenylacetate 3-monooxygenase: hpaB (SNSL254_A1194); flavin reductase (NADH): hpaC (SNSL254_A1193).
  1-Hydroxymethylnaphthalene => 1-Naphthaldehyde. 1-Hydroxymethylnaphthalene + NAD+ <=> 1-Naphthaldehyde + NADH + H+ (R06917, EC 1.1.1.1). Catalysed by S-(hydroxymethyl)glutathione dehydrogenase / alcohol dehydrogenase: SNSL254_A1741; acetaldehyde dehydrogenase / alcohol dehydrogenase: adhE; alcohol dehydrogenase, propanol-preferring: SNSL254_A1681; alcohol dehydrogenase: fucO (SNSL254_A4327).
  (2-Naphthyl)methanol => 2-Naphthaldehyde. (2-Naphthyl)methanol + NAD+ <=> 2-Naphthaldehyde + NADH + H+ (R06927, EC 1.1.1.1). Catalysed by S-(hydroxymethyl)glutathione dehydrogenase / alcohol dehydrogenase: SNSL254_A1741; acetaldehyde dehydrogenase / alcohol dehydrogenase: adhE; alcohol dehydrogenase, propanol-preferring: SNSL254_A1681; alcohol dehydrogenase: fucO.

[Modules complete in this genome]
  Homoprotocatechuate degradation, homoprotocatechuate => 2-oxohept-3-enedioate (M00533)
